MetaCyc:pyridoxal 5'-phosphate salvage I in an organism or community that the file does not name
Subsystem of Model Exported from COBRA Toolbox (emilpaulitz/PCM), a genome-scale metabolic model of an organism or community that the file does not name. It holds 7 reactions and 2 genes.

- Adenosine 5-triphosphate + H+, proton + Pyridoxal + 0.44804 prot_standard => Adenosine 5-diphosphate + Pyridoxal phosphate in the chloroplast. ATP:pyridoxal 5'-phosphotransferase (EC 2.7.1.35), no gene assigned. Imported from aragem model, gpr from Uniprot
- H2O, water + O2, oxygen + H+, proton + Pyridoxamine phosphate + 0.499798 prot_Q9LTX3 => Pyridoxal phosphate + Hydrogen peroxide + Ammonia in the chloroplast. pyridoxamine-5'-phosphate:oxygen oxidoreductase (deaminating) (EC 1.4.3.5), encoded by At5g49970. Imported from aragem model, gpr from Uniprot
- O2, oxygen + Pyridoxine phosphate + 0.499798 prot_Q9LTX3 => Pyridoxal phosphate + Hydrogen peroxide in the chloroplast. pyridoxine 5'-phosphate:oxygen oxidoreductase (EC 1.4.3.5), encoded by At5g49970. Imported from aragem model, gpr from Uniprot
- Nicotinamide adenine dinucleotide phosphate + Pyridoxine + 3.7271 prot_Q56Y42 => Nicotinamide adenine dinucleotide phosphate - reduced + H+, proton + Pyridoxal in the chloroplast. pyridoxine:NADP+ 4-oxidoreductase (EC 1.1.1.65), encoded by At5g53580. Imported from aragem model, gpr from Uniprot
- Nicotinamide adenine dinucleotide phosphate - reduced + H+, proton + Pyridoxal + 0.756709 prot_Q56Y42 => Nicotinamide adenine dinucleotide phosphate + Pyridoxine in the chloroplast. pyridoxine:NADP+ 4-oxidoreductase (reversible) (EC 1.1.1.65), encoded by At5g53580. Imported from aragem model, gpr from Uniprot
- Adenosine 5-triphosphate + H+, proton + Pyridoxine + 0.44804 prot_standard => Adenosine 5-diphosphate + Pyridoxine phosphate in the chloroplast. ATP:pyridoxine 5'-phosphotransferase (EC 2.7.1.35), no gene assigned. Imported from aragem model, gpr from Uniprot
- Adenosine 5-triphosphate + H+, proton + Pyridoxamine + 0.44804 prot_standard => Adenosine 5-diphosphate + Pyridoxamine phosphate in the chloroplast. ATP:pyridoxal 5'-phosphotransferase (EC 2.7.1.35), no gene assigned. Imported from aragem model, gpr from Uniprot

Genes: At5g49970, At5g53580